One subsystem of AGORA2 Escherichia coli KTE83, a genome-scale metabolic model of Escherichia coli KTE83, version 2.01: 1153 reactions (part 4 of 5).

689. beta-glucuronidase reaction product export Ketoprofen (2-(3-Benzoylphenyl)Propionic Acid), periplasmatic
   Ketoprofen (2-(3-Benzoylphenyl)Propionic Acid) [cytosol] → Ketoprofen (2-(3-Benzoylphenyl)Propionic Acid) [periplasm]

690. Ketoprofen (2-(3-Benzoylphenyl)Propionic Acid) diffusion extracellular to periplasm
   Ketoprofen (2-(3-Benzoylphenyl)Propionic Acid) [extracellular space] ⇌ Ketoprofen (2-(3-Benzoylphenyl)Propionic Acid) [periplasm]

691. potassium diffusion extracellular to periplasm
   potassium [extracellular space] ⇌ potassium [periplasm]

692. potassium transport via uniport reversible (facilitated diffusion), periplasmatic
   potassium [periplasm] ⇌ potassium [cytosol]

693. potassium proton antiporter irreversible, periplasmatic
   H+ [periplasm] + potassium [cytosol] → H+ [cytosol] + potassium [periplasm]

694. Lactulose diffusion extracellular to periplasm
   Lactulose [extracellular space] ⇌ Lactulose [periplasm]

695. Lactulose transport via proton symport, periplasmatic
   H+ [periplasm] + Lactulose [periplasm] ⇌ H+ [cytosol] + Lactulose [cytosol]

696. D-lactate diffusion extracellular to periplasm
   D-lactate [extracellular space] ⇌ D-lactate [periplasm]

697. D-Lactate Transport via Proton Symport, periplasmatic
   H+ [periplasm] + D-lactate [periplasm] ⇌ H+ [cytosol] + D-lactate [cytosol]

698. L-lactate diffusion extracellular to periplasm
   L-lactate [extracellular space] ⇌ L-lactate [periplasm]

699. L-Lactate Reversible Transport via Proton Symport, periplasmatic
   H+ [periplasm] + L-lactate [periplasm] ⇌ H+ [cytosol] + L-lactate [cytosol]

700. Lactose diffusion extracellular to periplasm
   Lactose [extracellular space] ⇌ Lactose [periplasm]

701. lactose transport via ABC system (import), periplasmatic
   ATP [cytosol] + H2O [cytosol] + Lactose [periplasm] → ADP [cytosol] + H+ [cytosol] + Lactose [cytosol] + phosphate [cytosol]

702. Lactose transport via proton symport, periplasmatic
   H+ [periplasm] + Lactose [periplasm] ⇌ H+ [cytosol] + Lactose [cytosol]

703. L-cysteate(1-) diffusion extracellular to periplasm
   L-cysteate(1-) [extracellular space] ⇌ L-cysteate(1-) [periplasm]

704. L-cysteate transport via ABC system, periplasmatic
   L-cysteate(1-) [periplasm] + ATP [cytosol] + H2O [cytosol] → L-cysteate(1-) [cytosol] + ADP [cytosol] + H+ [cytosol] + phosphate [cytosol]

705. L-leucine diffusion extracellular to periplasm
   L-leucine [extracellular space] ⇌ L-leucine [periplasm]

706. L-leucine transport via ABC system, periplasmatic
   ATP [cytosol] + H2O [cytosol] + L-leucine [periplasm] → ADP [cytosol] + H+ [cytosol] + L-leucine [cytosol] + phosphate [cytosol]

707. L-leucine reversible transport via proton symport, periplasmatic
   H+ [periplasm] + L-leucine [periplasm] ⇌ H+ [cytosol] + L-leucine [cytosol]

708. beta-glucuronidase reaction product export Losartan-E3174/ losartan-M6, periplasmatic
   Losartan-E3174/ losartan-M6 [cytosol] → Losartan-E3174/ losartan-M6 [periplasm]

709. Losartan-E3174/ losartan-M6 diffusion extracellular to periplasm
   Losartan-E3174/ losartan-M6 [extracellular space] ⇌ Losartan-E3174/ losartan-M6 [periplasm]

710. Losartan-N1-glucuronide diffusion extracellular to periplasm
   Losartan-N1-glucuronide [extracellular space] ⇌ Losartan-N1-glucuronide [periplasm]

711. Glucuronate transport in via proton symport Losartan-N1-glucuronide, periplasmatic
   H+ [periplasm] + Losartan-N1-glucuronide [periplasm] → H+ [cytosol] + Losartan-N1-glucuronide [cytosol]

712. Losartan-M4 (glucuronide derivative) diffusion extracellular to periplasm
   Losartan-M4 (glucuronide derivative) [extracellular space] ⇌ Losartan-M4 (glucuronide derivative) [periplasm]

713. Glucuronate transport in via proton symport Losartan-M4 (glucuronide derivative), periplasmatic
   H+ [periplasm] + Losartan-M4 (glucuronide derivative) [periplasm] → H+ [cytosol] + Losartan-M4 (glucuronide derivative) [cytosol]

714. Losartan-N2-glucuronide / Losartan-M7 diffusion extracellular to periplasm
   Losartan-N2-glucuronide / Losartan-M7 [extracellular space] ⇌ Losartan-N2-glucuronide / Losartan-M7 [periplasm]

715. Glucuronate transport in via proton symport Losartan-N2-glucuronide / Losartan-M7, periplasmatic
   H+ [periplasm] + Losartan-N2-glucuronide / Losartan-M7 [periplasm] → H+ [cytosol] + Losartan-N2-glucuronide / Losartan-M7 [cytosol]

716. beta-glucuronidase reaction product export Losartan, periplasmatic
   Losartan [cytosol] → Losartan [periplasm]

717. Losartan diffusion extracellular to periplasm
   Losartan [extracellular space] ⇌ Losartan [periplasm]

718. Glycodeoxycholic Acid diffusion extracellular to periplasm
   Glycodeoxycholic Acid [extracellular space] ⇌ Glycodeoxycholic Acid [periplasm]

719. Maltohexaose diffusion extracellular to periplasm
   Maltohexaose [extracellular space] ⇌ Maltohexaose [periplasm]

720. maltohexaose transport via ABC system, periplasmatic
   ATP [cytosol] + H2O [cytosol] + Maltohexaose [periplasm] → ADP [cytosol] + H+ [cytosol] + Maltohexaose [cytosol] + phosphate [cytosol]

721. maltotriose diffusion extracellular to periplasm
   maltotriose [extracellular space] ⇌ maltotriose [periplasm]

722. Maltotriose transport via ABC system, periplasmatic, EC 3.6.3
   ATP [cytosol] + H2O [cytosol] + maltotriose [periplasm] → ADP [cytosol] + H+ [cytosol] + maltotriose [cytosol] + phosphate [cytosol]

723. Maltose diffusion extracellular to periplasm
   Maltose [extracellular space] ⇌ Maltose [periplasm]

724. maltose transport via ABC system, periplasmatic, EC 3.6.3.19
   ATP [cytosol] + H2O [cytosol] + Maltose [periplasm] → ADP [cytosol] + H+ [cytosol] + Maltose [cytosol] + phosphate [cytosol]

725. maltose transport via PEP:Pyr PTS, periplasmatic
   Maltose [periplasm] + Phosphoenolpyruvate [cytosol] → Maltose 6-phosphate [cytosol] + Pyruvate [cytosol]

726. (S)-malate(2-) diffusion extracellular to periplasm
   L-malate [extracellular space] ⇌ L-malate [periplasm]

727. Malate transport via proton symport (2 H), periplasmatic
   2 H+ [periplasm] + L-malate [periplasm] → 2 H+ [cytosol] + L-malate [cytosol]

728. L-malate reversible transport via proton symport, periplasmatic
   H+ [periplasm] + L-malate [periplasm] ⇌ H+ [cytosol] + L-malate [cytosol]

729. D-Mannose 6-phosphate diffusion extracellular to periplasm
   D-Mannose 6-phosphate [extracellular space] ⇌ D-Mannose 6-phosphate [periplasm]

730. Mannose-6-phosphate transport via phosphate antiport, periplasmatic
   D-Mannose 6-phosphate [periplasm] + 2 phosphate [cytosol] → D-Mannose 6-phosphate [cytosol] + 2 phosphate [periplasm]

731. mannotriose (beta-1,4) diffusion extracellular to periplasm
   mannotriose (beta-1,4) [extracellular space] ⇌ mannotriose (beta-1,4) [periplasm]

732. mannotriose transport via ABC transporter, periplasmatic
   ATP [cytosol] + H2O [cytosol] + mannotriose (beta-1,4) [periplasm] → ADP [cytosol] + H+ [cytosol] + mannotriose (beta-1,4) [cytosol] + phosphate [cytosol]

733. D-Mannose diffusion extracellular to periplasm
   D-Mannose [extracellular space] ⇌ D-Mannose [periplasm]

734. mannose transport via ABC transporter, periplasmatic
   ATP [cytosol] + H2O [cytosol] + D-Mannose [periplasm] → ADP [cytosol] + H+ [cytosol] + D-Mannose [cytosol] + phosphate [cytosol]

735. D-mannose transport via PEP:Pyr PTS, periplasmatic
   D-Mannose [periplasm] + Phosphoenolpyruvate [cytosol] → D-Mannose 6-phosphate [cytosol] + Pyruvate [cytosol]

736. Midazolam-Glucuronide diffusion extracellular to periplasm
   Midazolam-Glucuronide [extracellular space] ⇌ Midazolam-Glucuronide [periplasm]

737. Glucuronate transport in via proton symport Midazolam-glucuronide, periplasmatic
   H+ [periplasm] + Midazolam-Glucuronide [periplasm] → H+ [cytosol] + Midazolam-Glucuronide [cytosol]

738. Midazolam Glucuronide diffusion extracellular to periplasm
   Midazolam Glucuronide [extracellular space] ⇌ Midazolam Glucuronide [periplasm]

739. Glucuronate transport in via proton symport Midazolam Glucuronide, periplasmatic
   H+ [periplasm] + Midazolam Glucuronide [periplasm] → H+ [cytosol] + Midazolam Glucuronide [cytosol]

740. beta-glucuronidase reaction product export Midazolam, periplasmatic
   Midazolam [cytosol] → Midazolam [periplasm]

741. Midazolam diffusion extracellular to periplasm
   Midazolam [extracellular space] ⇌ Midazolam [periplasm]

742. Melibiose diffusion extracellular to periplasm
   Melibiose [extracellular space] ⇌ Melibiose [periplasm]

743. Melibiose transport in via symport, reversible, periplasmatic
   H+ [periplasm] + Melibiose [periplasm] ⇌ H+ [cytosol] + Melibiose [cytosol]

744. methanol diffusion extracellular to periplasm
   methanol [extracellular space] ⇌ methanol [periplasm]

745. Methanol Diffusion, periplasmatic
   methanol [periplasm] ⇌ methanol [cytosol]

746. L-methionyl-L-alanine diffusion extracellular to periplasm
   L-methionyl-L-alanine [extracellular space] ⇌ L-methionyl-L-alanine [periplasm]

747. L-methionyl-L-alanine transport via ABC system, periplasmatic
   ATP [cytosol] + H2O [cytosol] + L-methionyl-L-alanine [periplasm] → ADP [cytosol] + H+ [cytosol] + L-methionyl-L-alanine [cytosol] + phosphate [cytosol]

748. L-methionine-R-sulfoxide diffusion extracellular to periplasm
   L-methionine-R-sulfoxide [extracellular space] ⇌ L-methionine-R-sulfoxide [periplasm]

749. L-methionine R-oxide transport via ABC system, periplasmatic
   ATP [cytosol] + H2O [cytosol] + L-methionine-R-sulfoxide [periplasm] → ADP [cytosol] + H+ [cytosol] + L-methionine-R-sulfoxide [cytosol] + phosphate [cytosol]

750. L-Methionine Sulfoxide diffusion extracellular to periplasm
   L-Methionine Sulfoxide [extracellular space] ⇌ L-Methionine Sulfoxide [periplasm]

751. L-methionine S-oxide transport via ABC system, periplasmatic
   ATP [cytosol] + H2O [cytosol] + L-Methionine Sulfoxide [periplasm] → ADP [cytosol] + H+ [cytosol] + L-Methionine Sulfoxide [cytosol] + phosphate [cytosol]

752. D-Methionine diffusion extracellular to periplasm
   D-Methionine [extracellular space] ⇌ D-Methionine [periplasm]

753. D-methionine transport via ABC system, periplasmatic
   ATP [cytosol] + H2O [cytosol] + D-Methionine [periplasm] → ADP [cytosol] + H+ [cytosol] + D-Methionine [cytosol] + phosphate [cytosol]

754. L-methionine diffusion extracellular to periplasm
   L-methionine [extracellular space] ⇌ L-methionine [periplasm]

755. L-methionine transport via ABC system, periplasmatic
   ATP [cytosol] + H2O [cytosol] + L-methionine [periplasm] → ADP [cytosol] + H+ [cytosol] + L-methionine [cytosol] + phosphate [cytosol]

756. magnesium diffusion extracellular to periplasm
   magnesium [extracellular space] ⇌ magnesium [periplasm]

757. magnesium transport via ABC system, periplasmatic
   ATP [cytosol] + H2O [cytosol] + magnesium [periplasm] → ADP [cytosol] + H+ [cytosol] + magnesium [cytosol] + phosphate [cytosol]

758. magnesium transport in/out via permease (no H+), periplasmatic
   magnesium [cytosol] ⇌ magnesium [periplasm]

759. Misonidazole Glucuronide diffusion extracellular to periplasm
   Misonidazole Glucuronide [extracellular space] ⇌ Misonidazole Glucuronide [periplasm]

760. Glucuronate transport in via proton symport Misonidazole Glucuronide, periplasmatic
   H+ [periplasm] + Misonidazole Glucuronide [periplasm] → H+ [cytosol] + Misonidazole Glucuronide [cytosol]

761. beta-glucuronidase reaction product export Misonidazole, periplasmatic
   Misonidazole [cytosol] → Misonidazole [periplasm]

762. Misonidazole diffusion extracellular to periplasm
   Misonidazole [extracellular space] ⇌ Misonidazole [periplasm]

763. Menaquinone Secretion/ Uptake (Menaquinone 8), periplasmatic
   Menaquinone 8 [cytosol] ⇌ Menaquinone 8 [periplasm]

764. Menaquinone 8 diffusion extracellular to periplasm
   Menaquinone 8 [extracellular space] ⇌ Menaquinone 8 [periplasm]

765. Mn2+ diffusion extracellular to periplasm
   Mn2+ [extracellular space] ⇌ Mn2+ [periplasm]

766. manganese transport via ABC system, periplasmatic
   ATP [cytosol] + H2O [cytosol] + Mn2+ [periplasm] → ADP [cytosol] + H+ [cytosol] + Mn2+ [cytosol] + phosphate [cytosol]

767. manganese transport in via proton symport, periplasmatic
   H+ [periplasm] + Mn2+ [periplasm] → H+ [cytosol] + Mn2+ [cytosol]

768. D-Mannitol diffusion extracellular to periplasm
   D-Mannitol [extracellular space] ⇌ D-Mannitol [periplasm]

769. mannitol transport via PEP:Pyr PTS, periplasmatic
   D-Mannitol [periplasm] + Phosphoenolpyruvate [cytosol] → D-Mannitol 1-phosphate [cytosol] + Pyruvate [cytosol]

770. 3-(n-Morpholino)Propanesulfonic Acid diffusion extracellular to periplasm
   3-(n-Morpholino)Propanesulfonic Acid [extracellular space] ⇌ 3-(n-Morpholino)Propanesulfonic Acid [periplasm]

771. MOPS transport via ABC system, periplasmatic
   ATP [cytosol] + H2O [cytosol] + 3-(n-Morpholino)Propanesulfonic Acid [periplasm] → ADP [cytosol] + H+ [cytosol] + 3-(n-Morpholino)Propanesulfonic Acid [cytosol] + phosphate [cytosol]

772. Menaquinone 7 secretion, periplasmatic
   Menaquinone 7 [cytosol] → Menaquinone 7 [periplasm]

773. Menaquinone 7 diffusion extracellular to periplasm
   Menaquinone 7 [extracellular space] ⇌ Menaquinone 7 [periplasm]

774. Morphine 3-Glucuronide diffusion extracellular to periplasm
   Morphine 3-Glucuronide [extracellular space] ⇌ Morphine 3-Glucuronide [periplasm]

775. Glucuronate transport in via proton symport Morphine 3-Glucuronide, periplasmatic
   H+ [periplasm] + Morphine 3-Glucuronide [periplasm] → H+ [cytosol] + Morphine 3-Glucuronide [cytosol]

776. Morphine 6-Glucuronide diffusion extracellular to periplasm
   Morphine 6-Glucuronide [extracellular space] ⇌ Morphine 6-Glucuronide [periplasm]

777. Glucuronate transport in via proton symport Morphine 6-Glucuronide, periplasmatic
   H+ [periplasm] + Morphine 6-Glucuronide [periplasm] → H+ [cytosol] + Morphine 6-Glucuronide [cytosol]

778. beta-glucuronidase reaction product export Morphine, periplasmatic
   Morphine [cytosol] → Morphine [periplasm]

779. Morphine diffusion extracellular to periplasm
   Morphine [extracellular space] ⇌ Morphine [periplasm]

780. methanesulfonate diffusion extracellular to periplasm
   methanesulfonate [extracellular space] ⇌ methanesulfonate [periplasm]

781. methanesulfonate transport via ABC system (periplasm), periplasmatic
   ATP [cytosol] + H2O [cytosol] + methanesulfonate [periplasm] → ADP [cytosol] + H+ [cytosol] + methanesulfonate [cytosol] + phosphate [cytosol]

782. Transport of Thf, Extracellular , periplasmatic
   5-Methyltetrahydrofolate [cytosol] → 5-Methyltetrahydrofolate [periplasm]

783. Metronidazole Beta-D-Glucuronide diffusion extracellular to periplasm
   Metronidazole Beta-D-Glucuronide [extracellular space] ⇌ Metronidazole Beta-D-Glucuronide [periplasm]

784. Glucuronate transport in via proton symport Metronidazole Beta-D-Glucuronide, periplasmatic
   H+ [periplasm] + Metronidazole Beta-D-Glucuronide [periplasm] → H+ [cytosol] + Metronidazole Beta-D-Glucuronide [cytosol]

785. beta-glucuronidase reaction product export Metronidazole, periplasmatic
   Metronidazole [cytosol] → Metronidazole [periplasm]

786. Metronidazole diffusion extracellular to periplasm
   Metronidazole [extracellular space] ⇌ Metronidazole [periplasm]

787. Sodium diffusion extracellular to periplasm
   Sodium [extracellular space] ⇌ Sodium [periplasm]

788. Nicotinic acid transport by proton symport reversible, periplasmatic
   H+ [cytosol] + Nicotinate [cytosol] ⇌ H+ [periplasm] + Nicotinate [periplasm]

789. Nicotinate diffusion extracellular to periplasm
   Nicotinate [extracellular space] ⇌ Nicotinate [periplasm]

790. Sodium Proton Antiporter (H:Na Is 1:1), periplasmatic
   H+ [periplasm] + Sodium [cytosol] ⇌ H+ [cytosol] + Sodium [periplasm]

791. Nicotinamide transport by proton symport reversible, periplasmatic
   H+ [cytosol] + Nicotinamide [cytosol] ⇌ H+ [periplasm] + Nicotinamide [periplasm]

792. Nicotinamide diffusion extracellular to periplasm
   Nicotinamide [extracellular space] ⇌ Nicotinamide [periplasm]

793. Nitrosochloramphenicol diffusion extracellular to periplasm
   Nitrosochloramphenicol [extracellular space] ⇌ Nitrosochloramphenicol [periplasm]

794. Transport of Ammonium ion, periplasmatic
   Ammonium [periplasm] ⇌ Ammonium [cytosol]

795. Ammonium diffusion extracellular to periplasm
   Ammonium [extracellular space] ⇌ Ammonium [periplasm]

796. NMN diffusion extracellular to periplasm
   NMN [extracellular space] ⇌ NMN [periplasm]

797. NMN permease, periplasmatic
   NMN [periplasm] → NMN [cytosol]

798. Nitrite diffusion extracellular to periplasm
   Nitrite [extracellular space] ⇌ Nitrite [periplasm]

799. nitrite transport in via proton symport, irreversible, periplasmatic
   H+ [periplasm] + Nitrite [periplasm] → H+ [cytosol] + Nitrite [cytosol]

800. nitrate transport in via nitrite antiport, periplasmatic
   Nitrite [cytosol] + Nitrate [periplasm] → Nitrite [periplasm] + Nitrate [cytosol]

801. Nitrate diffusion extracellular to periplasm
   Nitrate [extracellular space] ⇌ Nitrate [periplasm]

802. nitrate transport via ABC system, periplasmatic, EC 3.6.3.26
   ATP [cytosol] + H2O [cytosol] + Nitrate [periplasm] → ADP [cytosol] + H+ [cytosol] + Nitrate [cytosol] + phosphate [cytosol]

803. nitrate transport in via proton symport, periplasmatic
   H+ [periplasm] + Nitrate [periplasm] → H+ [cytosol] + Nitrate [cytosol]

804. Nisoldipine (M5) Glucuronide diffusion extracellular to periplasm
   Nisoldipine (M5) Glucuronide [extracellular space] ⇌ Nisoldipine (M5) Glucuronide [periplasm]

805. Glucuronate transport in via proton symport Nisoldipine (M5) Glucuronide, periplasmatic
   H+ [periplasm] + Nisoldipine (M5) Glucuronide [periplasm] → H+ [cytosol] + Nisoldipine (M5) Glucuronide [cytosol]

806. beta-glucuronidase reaction product export Nisoldipine (M5), periplasmatic
   Nisoldipine (M5) [cytosol] → Nisoldipine (M5) [periplasm]

807. Nisoldipine (M5) diffusion extracellular to periplasm
   Nisoldipine (M5) [extracellular space] ⇌ Nisoldipine (M5) [periplasm]

808. Norverapamil Glucuronide diffusion extracellular to periplasm
   Norverapamil Glucuronide [extracellular space] ⇌ Norverapamil Glucuronide [periplasm]

809. Glucuronate transport in via proton symport Norverapamil Glucuronide, periplasmatic
   H+ [periplasm] + Norverapamil Glucuronide [periplasm] → H+ [cytosol] + Norverapamil Glucuronide [cytosol]

810. Norverapamil diffusion extracellular to periplasm
   Norverapamil [extracellular space] ⇌ Norverapamil [periplasm]

811. Nitrazepam, Benzalin, Neozepam diffusion extracellular to periplasm
   Nitrazepam, Benzalin, Neozepam [extracellular space] ⇌ Nitrazepam, Benzalin, Neozepam [periplasm]

812. N-Hydroxylated Phenacetin Glucuronide diffusion extracellular to periplasm
   N-Hydroxylated Phenacetin Glucuronide [extracellular space] ⇌ N-Hydroxylated Phenacetin Glucuronide [periplasm]

813. Glucuronate transport in via proton symport N-Hydroxylated Phenacetin Glucuronide, periplasmatic
   N-Hydroxylated Phenacetin Glucuronide [periplasm] + H+ [periplasm] → N-Hydroxylated Phenacetin Glucuronide [cytosol] + H+ [cytosol]

814. beta-glucuronidase reaction product export N-Hydroxylated Phenacetin, periplasmatic
   N-Hydroxylated Phenacetin [cytosol] → N-Hydroxylated Phenacetin [periplasm]

815. N-Hydroxylated Phenacetin diffusion extracellular to periplasm
   N-Hydroxylated Phenacetin [extracellular space] ⇌ N-Hydroxylated Phenacetin [periplasm]

816. O2 transport in via diffusion, periplasmatic
   O2 [periplasm] → O2 [cytosol]

817. O2 diffusion extracellular to periplasm
   O2 [extracellular space] ⇌ O2 [periplasm]

818. octadecanoate (n-C18:0) diffusion extracellular to periplasm
   octadecanoate (n-C18:0) [extracellular space] ⇌ octadecanoate (n-C18:0) [periplasm]

819. Octadecanoate transport via proton symport, periplasmatic
   H+ [periplasm] + octadecanoate (n-C18:0) [periplasm] → H+ [cytosol] + octadecanoate (n-C18:0) [cytosol]

820. O-Desmethylepigalantamine Glucuronide diffusion extracellular to periplasm
   O-Desmethylepigalantamine Glucuronide [extracellular space] ⇌ O-Desmethylepigalantamine Glucuronide [periplasm]

821. Glucuronate transport in via proton symport O-Desmethylepigalantamine Glucuronide, periplasmatic
   H+ [periplasm] + O-Desmethylepigalantamine Glucuronide [periplasm] → H+ [cytosol] + O-Desmethylepigalantamine Glucuronide [cytosol]

822. beta-glucuronidase reaction product export O-Desmethylepigalantamine, periplasmatic
   O-Desmethylepigalantamine [cytosol] → O-Desmethylepigalantamine [periplasm]

823. O-Desmethylepigalantamine diffusion extracellular to periplasm
   O-Desmethylepigalantamine [extracellular space] ⇌ O-Desmethylepigalantamine [periplasm]

824. O-Desmethylgalantamine Glucuronide diffusion extracellular to periplasm
   O-Desmethylgalantamine Glucuronide [extracellular space] ⇌ O-Desmethylgalantamine Glucuronide [periplasm]

825. Glucuronate transport in via proton symport O-Desmethylgalantamine Glucuronide, periplasmatic
   H+ [periplasm] + O-Desmethylgalantamine Glucuronide [periplasm] → H+ [cytosol] + O-Desmethylgalantamine Glucuronide [cytosol]

826. beta-glucuronidase reaction product export O-Desmethylgalantamine, periplasmatic
   O-Desmethylgalantamine [cytosol] → O-Desmethylgalantamine [periplasm]

827. O-Desmethylgalantamine diffusion extracellular to periplasm
   O-Desmethylgalantamine [extracellular space] ⇌ O-Desmethylgalantamine [periplasm]

828. Etravarine Monohydroxylated Glucuronide (M7) diffusion extracellular to periplasm
   Etravarine Monohydroxylated Glucuronide (M7) [extracellular space] ⇌ Etravarine Monohydroxylated Glucuronide (M7) [periplasm]

829. Glucuronate transport in via proton symport Etravarine Monohydroxylated Glucuronide (M7), periplasmatic
   H+ [periplasm] + Etravarine Monohydroxylated Glucuronide (M7) [periplasm] → H+ [cytosol] + Etravarine Monohydroxylated Glucuronide (M7) [cytosol]

830. beta-glucuronidase reaction product export Etravarine Monohydroxylated (M1  M2  M3), periplasmatic
   Etravarine Monohydroxylated (M1, M2, M3) [cytosol] → Etravarine Monohydroxylated (M1, M2, M3) [periplasm]

831. Etravarine Monohydroxylated (M1, M2, M3) diffusion extracellular to periplasm
   Etravarine Monohydroxylated (M1, M2, M3) [extracellular space] ⇌ Etravarine Monohydroxylated (M1, M2, M3) [periplasm]

832. Phenobarbital O-Glucuronide diffusion extracellular to periplasm
   Phenobarbital O-Glucuronide [extracellular space] ⇌ Phenobarbital O-Glucuronide [periplasm]

833. Glucuronate transport in via proton symport Phenobarbital O-Glucuronide, periplasmatic
   H+ [periplasm] + Phenobarbital O-Glucuronide [periplasm] → H+ [cytosol] + Phenobarbital O-Glucuronide [cytosol]

834. beta-glucuronidase reaction product export P-Hydroxyphenobarbital, periplasmatic
   P-Hydroxyphenobarbital [cytosol] → P-Hydroxyphenobarbital [periplasm]

835. P-Hydroxyphenobarbital diffusion extracellular to periplasm
   P-Hydroxyphenobarbital [extracellular space] ⇌ P-Hydroxyphenobarbital [periplasm]

836. Oxalate secretion by diffusion, periplasmatic
   oxalate(2-) [cytosol] → oxalate(2-) [periplasm]

837. oxalate(2-) diffusion extracellular to periplasm
   oxalate(2-) [extracellular space] ⇌ oxalate(2-) [periplasm]

838. phenylacetate diffusion extracellular to periplasm
   phenylacetate [extracellular space] ⇌ phenylacetate [periplasm]

839. phenylacetate transport in via proton symporter, periplasmatic
   H+ [periplasm] + phenylacetate [periplasm] ⇌ H+ [cytosol] + phenylacetate [cytosol]

840. Lead diffusion extracellular to periplasm
   Lead [extracellular space] ⇌ Lead [periplasm]

841. Lead (Pb+2) ABC transporter, periplasmatic
   ATP [cytosol] + H2O [cytosol] + Lead [cytosol] → ADP [cytosol] + H+ [cytosol] + Lead [periplasm] + phosphate [cytosol]

842. p-Cresol diffusion extracellular to periplasm
   p-Cresol [extracellular space] ⇌ p-Cresol [periplasm]

843. p-cresol transport via proton symport, periplasmatic
   H+ [periplasm] + p-Cresol [periplasm] ⇌ H+ [cytosol] + p-Cresol [cytosol]

844. Protoheme diffusion extracellular to periplasm
   Protoheme [extracellular space] ⇌ Protoheme [periplasm]

845. Heme transport via ABC system, periplasmatic
   ATP [cytosol] + H2O [cytosol] + Protoheme [periplasm] → ADP [cytosol] + H+ [cytosol] + Protoheme [cytosol] + phosphate [cytosol]

846. L-phenylalanine diffusion extracellular to periplasm
   L-phenylalanine [extracellular space] ⇌ L-phenylalanine [periplasm]

847. L-phenylalanine transport via proton symport, periplasmatic
   H+ [periplasm] + L-phenylalanine [periplasm] → H+ [cytosol] + L-phenylalanine [cytosol]

848. Transport of L-Phenylalanine  via Diffusion, periplasmatic
   L-phenylalanine [periplasm] ⇌ L-phenylalanine [cytosol]

849. 3-(3-Hydroxyphenyl)Propionate Glucuronide diffusion extracellular to periplasm
   3-(3-Hydroxyphenyl)Propionate Glucuronide [extracellular space] ⇌ 3-(3-Hydroxyphenyl)Propionate Glucuronide [periplasm]

850. Glucuronate transport in via proton symport 3-(3-Hydroxyphenyl)Propionate Glucuronide, periplasmatic
   H+ [periplasm] + 3-(3-Hydroxyphenyl)Propionate Glucuronide [periplasm] → H+ [cytosol] + 3-(3-Hydroxyphenyl)Propionate Glucuronide [cytosol]

851. beta-glucuronidase reaction product export 3-(3-hydroxyphenyl)propionate, periplasmatic
   p-hydroxyphenylpropionic acid [cytosol] → p-hydroxyphenylpropionic acid [periplasm]

852. p-hydroxyphenylpropionic acid diffusion extracellular to periplasm
   p-hydroxyphenylpropionic acid [extracellular space] ⇌ p-hydroxyphenylpropionic acid [periplasm]

853. Phenacetin Glucuronide diffusion extracellular to periplasm
   Phenacetin Glucuronide [extracellular space] ⇌ Phenacetin Glucuronide [periplasm]

854. Glucuronate transport in via proton symport Phenacetin Glucuronide, periplasmatic
   H+ [periplasm] + Phenacetin Glucuronide [periplasm] → H+ [cytosol] + Phenacetin Glucuronide [cytosol]

855. Pimelate diffusion extracellular to periplasm
   Pimelate [extracellular space] ⇌ Pimelate [periplasm]

856. pimelate transport via diffusion, reversible, periplasmatic
   Pimelate [periplasm] ⇌ Pimelate [cytosol]

857. phosphate transport via ABC system, periplasmatic
   ATP [cytosol] + H2O [cytosol] + phosphate [periplasm] → ADP [cytosol] + H+ [cytosol] + 2 phosphate [cytosol]

858. PIt6b irreversible, periplasmatic
   H+ [periplasm] + phosphate [periplasm] → H+ [cytosol] + phosphate [cytosol]

859. PIt7ir, periplasmatic
   3 Sodium [periplasm] + phosphate [periplasm] → 3 Sodium [cytosol] + phosphate [cytosol]

860. hydrogenphosphate diffusion extracellular to periplasm
   phosphate [extracellular space] ⇌ phosphate [periplasm]

861. (R)-Pantothenate diffusion extracellular to periplasm
   (R)-Pantothenate [extracellular space] ⇌ (R)-Pantothenate [periplasm]

862. Pantothenate sodium symporter, periplasmatic
   Sodium [periplasm] + (R)-Pantothenate [periplasm] → Sodium [cytosol] + (R)-Pantothenate [cytosol]

863. Propionate transport via proton symport reversible, periplasmatic
   H+ [cytosol] + Propionate [cytosol] ⇌ H+ [periplasm] + Propionate [periplasm]

864. propionate diffusion extracellular to periplasm
   Propionate [extracellular space] ⇌ Propionate [periplasm]

865. Diphosphate exporter, periplasmatic
   Diphosphate [cytosol] → Diphosphate [periplasm]

866. Diphosphate diffusion extracellular to periplasm
   Diphosphate [extracellular space] ⇌ Diphosphate [periplasm]

867. Phenylpropanoate diffusion extracellular to periplasm
   Phenylpropanoate [extracellular space] ⇌ Phenylpropanoate [periplasm]

868. 3-phenylpropionate transport via proton symport, reversible, periplasmatic
   H+ [periplasm] + Phenylpropanoate [periplasm] ⇌ H+ [cytosol] + Phenylpropanoate [cytosol]

869. Probenecid Acyl Beta-D-Glucuronide diffusion extracellular to periplasm
   Probenecid Acyl Beta-D-Glucuronide [extracellular space] ⇌ Probenecid Acyl Beta-D-Glucuronide [periplasm]

870. Glucuronate transport in via proton symport Probenecid Acyl Beta-D-Glucuronide, periplasmatic
   H+ [periplasm] + Probenecid Acyl Beta-D-Glucuronide [periplasm] → H+ [cytosol] + Probenecid Acyl Beta-D-Glucuronide [cytosol]

871. beta-glucuronidase reaction product export Probenecid, periplasmatic
   Probenecid [cytosol] → Probenecid [periplasm]

872. Probenecid diffusion extracellular to periplasm
   Probenecid [extracellular space] ⇌ Probenecid [periplasm]

873. Prontosil Glucuronide diffusion extracellular to periplasm
   Prontosil Glucuronide [extracellular space] ⇌ Prontosil Glucuronide [periplasm]

874. Glucuronate transport in via proton symport Prontosil Glucuronide, periplasmatic
   H+ [periplasm] + Prontosil Glucuronide [periplasm] → H+ [cytosol] + Prontosil Glucuronide [cytosol]

875. beta-glucuronidase reaction product export Prontosil, periplasmatic
   Prontosil [cytosol] → Prontosil [periplasm]

876. Prontosil diffusion extracellular to periplasm
   Prontosil [extracellular space] ⇌ Prontosil [periplasm]

877. Propranolol Glucuronide diffusion extracellular to periplasm
   Propranolol Glucuronide [extracellular space] ⇌ Propranolol Glucuronide [periplasm]

878. Glucuronate transport in via proton symport Propranolol Glucuronide, periplasmatic
   H+ [periplasm] + Propranolol Glucuronide [periplasm] → H+ [cytosol] + Propranolol Glucuronide [cytosol]

879. beta-glucuronidase reaction product export Propranolol, periplasmatic
   Propranolol [cytosol] → Propranolol [periplasm]

880. Propranolol diffusion extracellular to periplasm
   Propranolol [extracellular space] ⇌ Propranolol [periplasm]

881. L-proline diffusion extracellular to periplasm
   L-proline [extracellular space] ⇌ L-proline [periplasm]

882. Transport of Proline via Pat4, periplasmatic
   L-proline [periplasm] ⇌ L-proline [cytosol]

883. L-proline transport via ABC system, periplasmatic
   ATP [cytosol] + H2O [cytosol] + L-proline [periplasm] → ADP [cytosol] + H+ [cytosol] + phosphate [cytosol] + L-proline [cytosol]

884. L proline transport in via proton symport, periplasmatic
   H+ [periplasm] + L-proline [periplasm] → H+ [cytosol] + L-proline [cytosol]

885. Na+/Proline-L Symporter, periplasmatic
   Sodium [periplasm] + L-proline [periplasm] → Sodium [cytosol] + L-proline [cytosol]

886. Paroxetine Mii Glucuronide diffusion extracellular to periplasm
   Paroxetine Mii Glucuronide [extracellular space] ⇌ Paroxetine Mii Glucuronide [periplasm]

887. Glucuronate transport in via proton symport Paroxetine Mii Glucuronide, periplasmatic
   H+ [periplasm] + Paroxetine Mii Glucuronide [periplasm] → H+ [cytosol] + Paroxetine Mii Glucuronide [cytosol]

888. beta-glucuronidase reaction product export Paroxetine Mii, periplasmatic
   Paroxetine Mii [cytosol] → Paroxetine Mii [periplasm]

889. Paroxetine Mii diffusion extracellular to periplasm
   Paroxetine Mii [extracellular space] ⇌ Paroxetine Mii [periplasm]

890. Paroxetine Mi Glucuronide diffusion extracellular to periplasm
   Paroxetine Mi Glucuronide [extracellular space] ⇌ Paroxetine Mi Glucuronide [periplasm]

891. Glucuronate transport in via proton symport Paroxetine Mi Glucuronide, periplasmatic
   H+ [periplasm] + Paroxetine Mi Glucuronide [periplasm] → H+ [cytosol] + Paroxetine Mi Glucuronide [cytosol]

892. beta-glucuronidase reaction product export Paroxetine Mi, periplasmatic
   Paroxetine Mi [cytosol] → Paroxetine Mi [periplasm]

893. Paroxetine Mi diffusion extracellular to periplasm
   Paroxetine Mi [extracellular space] ⇌ Paroxetine Mi [periplasm]

894. Putrescine diffusion extracellular to periplasm
   Putrescine [extracellular space] ⇌ Putrescine [periplasm]

895. Putrescine-ABC transport, periplasmatic, EC 3.6.3.31
   ATP [cytosol] + H2O [cytosol] + Putrescine [periplasm] → ADP [cytosol] + H+ [cytosol] + phosphate [cytosol] + Putrescine [cytosol]

896. putrescine excretion (cytosol to extracellular), periplasmatic
   Putrescine [cytosol] → Putrescine [periplasm]

897. pitavastatin-glucuronide diffusion extracellular to periplasm
   pitavastatin-glucuronide [extracellular space] ⇌ pitavastatin-glucuronide [periplasm]

898. Glucuronate transport in via proton symport pitavastatin-glucuronide, periplasmatic
   H+ [periplasm] + pitavastatin-glucuronide [periplasm] → H+ [cytosol] + pitavastatin-glucuronide [cytosol]

899. beta-glucuronidase reaction product export pitavastatin, periplasmatic
   pitavastatin [cytosol] → pitavastatin [periplasm]

900. pitavastatin diffusion extracellular to periplasm
   pitavastatin [extracellular space] ⇌ pitavastatin [periplasm]

901. pravastatin glucuronide diffusion extracellular to periplasm
   pravastatin glucuronide [extracellular space] ⇌ pravastatin glucuronide [periplasm]

902. Glucuronate transport in via proton symport pravastatin glucuronide, periplasmatic
   H+ [periplasm] + pravastatin glucuronide [periplasm] → H+ [cytosol] + pravastatin glucuronide [cytosol]

903. beta-glucuronidase reaction product export pravastatin, periplasmatic
   pravastatin [cytosol] → pravastatin [periplasm]

904. pravastatin diffusion extracellular to periplasm
   pravastatin [extracellular space] ⇌ pravastatin [periplasm]

905. Pyridoxamine diffusion extracellular to periplasm
   Pyridoxamine [extracellular space] ⇌ Pyridoxamine [periplasm]

906. Pyridoxamine transport via ECF transporter, periplasmatic
   ATP [cytosol] + H2O [cytosol] + Pyridoxamine [periplasm] → ADP [cytosol] + H+ [cytosol] + phosphate [cytosol] + Pyridoxamine [cytosol]

907. Pyridoxine diffusion extracellular to periplasm
   Pyridoxine [extracellular space] ⇌ Pyridoxine [periplasm]

908. Pyridoxine transport via ECF transporter, periplasmatic
   ATP [cytosol] + H2O [cytosol] + Pyridoxine [periplasm] → ADP [cytosol] + H+ [cytosol] + phosphate [cytosol] + Pyridoxine [cytosol]

909. Pyridoxal diffusion extracellular to periplasm
   Pyridoxal [extracellular space] ⇌ Pyridoxal [periplasm]

910. Pyridoxal transport via ECF transporter, periplasmatic
   ATP [cytosol] + H2O [cytosol] + Pyridoxal [periplasm] → ADP [cytosol] + H+ [cytosol] + phosphate [cytosol] + Pyridoxal [cytosol]

911. Lactam N-Glucuronide Of R406 diffusion extracellular to periplasm
   Lactam N-Glucuronide Of R406 [extracellular space] ⇌ Lactam N-Glucuronide Of R406 [periplasm]

912. Glucuronate transport in via proton symport Lactam N-Glucuronide Of R406, periplasmatic
   H+ [periplasm] + Lactam N-Glucuronide Of R406 [periplasm] → H+ [cytosol] + Lactam N-Glucuronide Of R406 [cytosol]

913. beta-glucuronidase reaction product export R406, periplasmatic
   R406 [cytosol] → R406 [periplasm]

914. R406 diffusion extracellular to periplasm
   R406 [extracellular space] ⇌ R406 [periplasm]

915. Glucuronide R529 diffusion extracellular to periplasm
   Glucuronide R529 [extracellular space] ⇌ Glucuronide R529 [periplasm]

916. Glucuronate transport in via proton symport Glucuronide R529, periplasmatic
   H+ [periplasm] + Glucuronide R529 [periplasm] → H+ [cytosol] + Glucuronide R529 [cytosol]

917. beta-glucuronidase reaction product export R529, periplasmatic
   R529 [cytosol] → R529 [periplasm]

918. R529 diffusion extracellular to periplasm
   R529 [extracellular space] ⇌ R529 [periplasm]

919. R788 (Fostamatinib) diffusion extracellular to periplasm
   R788 (Fostamatinib) [extracellular space] ⇌ R788 (Fostamatinib) [periplasm]

920. regorafenib-N-?î?Ö-glucuronide diffusion extracellular to periplasm
   regorafenib-N-ß-glucuronide [extracellular space] ⇌ regorafenib-N-ß-glucuronide [periplasm]

921. Glucuronate transport in via proton symport regorafenib-glucuronide, periplasmatic
   H+ [periplasm] + regorafenib-N-ß-glucuronide [periplasm] → H+ [cytosol] + regorafenib-N-ß-glucuronide [cytosol]

922. beta-glucuronidase reaction product export regorafenib, periplasmatic
   Regorafenib [cytosol] → Regorafenib [periplasm]

923. Regorafenib diffusion extracellular to periplasm
   Regorafenib [extracellular space] ⇌ Regorafenib [periplasm]

924. Repaglinide Acyl-Beta-D-Glucuronide diffusion extracellular to periplasm
   Repaglinide Acyl-Beta-D-Glucuronide [extracellular space] ⇌ Repaglinide Acyl-Beta-D-Glucuronide [periplasm]

925. Glucuronate transport in via proton symport Repaglinide Acyl-Beta-D-Glucuronide, periplasmatic
   H+ [periplasm] + Repaglinide Acyl-Beta-D-Glucuronide [periplasm] → H+ [cytosol] + Repaglinide Acyl-Beta-D-Glucuronide [cytosol]

926. beta-glucuronidase reaction product export Repaglinide, periplasmatic
   Repaglinide [cytosol] → Repaglinide [periplasm]

927. Repaglinide diffusion extracellular to periplasm
   Repaglinide [extracellular space] ⇌ Repaglinide [periplasm]

928. Riboflavin diffusion extracellular to periplasm
   Riboflavin [extracellular space] ⇌ Riboflavin [periplasm]

929. riboflavin transport in via proton symport reversible, periplasmatic
   H+ [periplasm] + Riboflavin [periplasm] ⇌ H+ [cytosol] + Riboflavin [cytosol]

930. D-ribose diffusion extracellular to periplasm
   D-ribose [extracellular space] ⇌ D-ribose [periplasm]

931. D-ribose transport via ABC system, periplasmatic, EC 3.6.3.17
   ATP [cytosol] + H2O [cytosol] + D-ribose [periplasm] → ADP [cytosol] + H+ [cytosol] + phosphate [cytosol] + D-ribose [cytosol]

932. D-ribose transport out via ABC system, periplasmatic
   ATP [cytosol] + H2O [cytosol] + D-ribose [cytosol] → ADP [cytosol] + H+ [cytosol] + phosphate [cytosol] + D-ribose [periplasm]

933. L-Rhamnose diffusion extracellular to periplasm
   L-Rhamnose [extracellular space] ⇌ L-Rhamnose [periplasm]

Subsystem: Transport, periplasmatic